Coenzyme A Biosynthesis in Helicobacter pylori J99
Subsystem of Helicobacter pylori J99 SEED model (ModelSEED/ProjectNotebooks), a genome-scale metabolic model of Helicobacter pylori J99. It holds 10 reactions and 8 genes.

1. 5,10-Methylenetetrahydrofolate:3-methyl-2-oxobutanoate (rxn00912), EC 2.1.2.11
   H2O + 3-Methyl-2-oxobutanoate + 5-10-Methylenetetrahydrofolate ⇌ Tetrahydrofolate + 2-Dehydropantoate  (cytosol)
   Genes: peg.364

2. (R)-Pantoate:NADP+ 2-oxidoreductase (rxn01790), EC 1.1.1.169
   NADP + Pantoate ⇌ NADPH + H+ + 2-Dehydropantoate  (cytosol)
   Genes: peg.310

3. L-Aspartate 1-carboxy-lyase (rxn00346), EC 4.1.1.11
   L-Aspartate + H+ → CO2 + beta-Alanine  (cytosol)
   Genes: peg.30

4. (R)-Pantoate:beta-alanine ligase (AMP-forming) (rxn01791), EC 6.3.2.1
   ATP + beta-Alanine + Pantoate → PPi + AMP + PAN  (cytosol)
   Genes: peg.6

5. ATP:pantothenate 4'-phosphotransferase (rxn12510), EC 2.7.1.33
   ATP + PAN ⇌ ADP + 4-phosphopantothenate  (cytosol)
   Genes: peg.792

6. (R)-4'-Phosphopantothenate:L-cysteine ligase (rxn12512), EC 6.3.2.5
   ATP + L-Cysteine + 4-phosphopantothenate → PPi + AMP + (R)-4'-Phosphopantothenoyl-L-cysteine  (cytosol)
   Genes: peg.775

7. N-[(R)-4'-Phosphopantothenoyl]-L-cysteine carboxy-lyase (rxn02341), EC 4.1.1.36
   H+ + (R)-4'-Phosphopantothenoyl-L-cysteine → CO2 + Phosphopantetheine  (cytosol)
   Genes: peg.775

8. ATP:pantetheine-4'-phosphate adenylyltransferase (rxn02175), EC 2.7.7.3
   ATP + Phosphopantetheine ⇌ PPi + Dephospho-CoA  (cytosol)
   Genes: peg.1364

9. ATP:dephospho-CoA 3'-phosphotransferase (rxn00100), EC 2.7.1.24
   ATP + Dephospho-CoA → ADP + CoA  (cytosol)
   Genes: peg.766

10. phosphopantothenate-cysteine ligase (rxn09177), EC 6.3.2.5
   CTP + L-Cysteine + 4-phosphopantothenate → PPi + CMP + (R)-4'-Phosphopantothenoyl-L-cysteine  (cytosol)
   Genes: peg.775

Genes: peg.6, peg.792, peg.364, peg.766, peg.775, peg.1364, peg.310, peg.30